Cholesterol biosynthesis 3  (Kandustch-Russell pathway) in Homo sapiens
Subsystem of MCF-7 (SysBioChalmers/EnzymeConstrained_humanModels), a genome-scale metabolic model of Homo sapiens. It holds 16 reactions and 9 genes.

1. (No1) (HMR_1535No1)
   H+ [cytosol] + lanosterol [cytosol] + NADPH [cytosol] + 0.00162443 prot_Q15392 [extracellular] => 24,25-dihydrolanosterol [cytosol] + NADP+ [cytosol]
   Genes: DHCR24

2. (No1) (HMR_1536No1)
   24,25-dihydrolanosterol [cytosol] + H+ [cytosol] + NADPH [cytosol] + O2 [cytosol] + 0.0440917 prot_Q16850 [extracellular] => 4,4-dimethyl-14alpha-hydroxymethyl-5alpha-cholesta-8-en-3beta-ol [cytosol] + H2O [cytosol] + NADP+ [cytosol]
   Genes: CYP51A1

3. (No1) (HMR_1538No1)
   4,4-dimethyl-14alpha-hydroxymethyl-5alpha-cholesta-8-en-3beta-ol [cytosol] + H+ [cytosol] + NADPH [cytosol] + O2 [cytosol] + 0.0440917 prot_Q16850 [extracellular] => 4,4-dimethyl-14alpha-formyl-5alpha-cholesta-8-en-3beta-ol [cytosol] + 2 H2O [cytosol] + NADP+ [cytosol]
   Genes: CYP51A1

4. (No1) (HMR_1539No1)
   4,4-dimethyl-14alpha-formyl-5alpha-cholesta-8-en-3beta-ol [cytosol] + H+ [cytosol] + NADPH [cytosol] + O2 [cytosol] + 0.0440917 prot_Q16850 [extracellular] => 4,4-dimethyl-5alpha-cholesta-8,14-dien-3-beta-ol [cytosol] + formate [cytosol] + H2O [cytosol] + NADP+ [cytosol]
   Genes: CYP51A1

5. (arm) (arm_HMR_1540)
   4,4-dimethyl-5alpha-cholesta-8,14-dien-3-beta-ol + H+ + NADPH => pmet_HMR_1540  (cytosol)
   Genes: LBR or TM7SF2

6. (arm) (arm_HMR_1543)
   4,4-dimethyl-5alpha-cholesta-8-en-3-beta-ol + H+ + NADPH + O2 => pmet_HMR_1543  (cytosol)
   Genes: MSMO1 or FAXDC2

7. (arm) (arm_HMR_1544)
   4alpha-hydroxymethyl-4beta-methyl-5alpha-cholesta-8-en-3beta-ol + H+ + NADPH + O2 => pmet_HMR_1544  (cytosol)
   Genes: MSMO1 or FAXDC2

8. (arm) (arm_HMR_1545)
   4alpha-formyl-4beta-methyl-5alpha-cholesta-8-en-3beta-ol + H+ + NADPH + O2 => pmet_HMR_1545  (cytosol)
   Genes: MSMO1 or FAXDC2

9. (No1) (HMR_1546No1)
   4alpha-carboxy-4beta-methyl-5alpha-cholesta-8-en-3beta-ol [cytosol] + NADP+ [cytosol] + 1.10668e-06 prot_Q15738 [extracellular] => 4alpha-methyl-5alpha-cholesta-8-en-3-one [cytosol] + CO2 [cytosol] + H+ [cytosol] + NADPH [cytosol]
   Genes: NSDHL

10. (No1) (HMR_1547No1)
   4alpha-methyl-5alpha-cholesta-8-en-3-one [cytosol] + H+ [cytosol] + NADPH [cytosol] + 0.000380518 prot_P56937 [extracellular] => 4alpha-methyl-cholesta-8-enol [cytosol] + NADP+ [cytosol]
   Genes: HSD17B7

11. (arm) (arm_HMR_1548)
   4alpha-methyl-cholesta-8-enol + H+ + NADPH + O2 => pmet_HMR_1548  (cytosol)
   Genes: MSMO1 or FAXDC2

12. (arm) (arm_HMR_1549)
   4alpha-hydroxymethyl-5alpha-cholesta-8-en-3beta-ol + H+ + NADPH + O2 => pmet_HMR_1549  (cytosol)
   Genes: MSMO1 or FAXDC2

13. (arm) (arm_HMR_1550)
   4alpha-formyl-5alpha-cholesta-8-en-3beta-ol + H+ + NADPH + O2 => pmet_HMR_1550  (cytosol)
   Genes: MSMO1 or FAXDC2

14. (No1) (HMR_1551No1)
   4alpha-carboxy-5alpha-cholesta-8-en-3beta-ol [cytosol] + NADP+ [cytosol] + 1.10668e-06 prot_Q15738 [extracellular] => 5alpha-cholesta-8-en-3-one [cytosol] + CO2 [cytosol] + H+ [cytosol] + NADPH [cytosol]
   Genes: NSDHL

15. (No1) (HMR_1552No1)
   5alpha-cholesta-8-en-3-one [cytosol] + H+ [cytosol] + NADPH [cytosol] + 0.000380518 prot_P56937 [extracellular] => cholestenol [cytosol] + NADP+ [cytosol]
   Genes: HSD17B7

16. (No1) (HMR_1553No1)
   cholestenol [cytosol] + 0.000656685 prot_Q15125 [extracellular] => lathosterol [cytosol]
   Genes: EBP

Genes: DHCR24, CYP51A1, LBR, TM7SF2, MSMO1, FAXDC2, NSDHL, HSD17B7, EBP